Pentose and glucuronate interconversions in Saccharomyces cerevisiae S288C
Subsystem of wProt1 (hongzhonglu/digital_cell_course), a genome-scale metabolic model of Saccharomyces cerevisiae S288C. It holds 17 reactions and 13 genes.
The model file names no subsystems; reactions are grouped by the subsystem or pathway that their identifiers have in BiGG, VMH, KEGG or MetaCyc, so a group may be only a fragment of its pathway.

1. alcohol dehydrogenase (glycerol, NADP) (arm)
   D-glyceraldehyde + H+ + NADPH => pmet_r_0164  (cytoplasm)
   Genes: YPR1 [YDR368W] or GRE3 [YHR104W]

2. aldehyde dehydrogenase (2-methylbutanol, NADP) (arm)
   2-methylbutanal + H+ + NADPH => pmet_r_0168  (cytoplasm)
   Genes: ADH7 [YCR105W] or YPR1 [YDR368W] or ADH6 [YMR318C]

3. aldehyde dehydrogenase (2-phenylethanol, NADP) (arm)
   H+ + NADPH + phenylacetaldehyde => pmet_r_0171  (cytoplasm)
   Genes: ADH7 [YCR105W] or ADH6 [YMR318C]

4. aldehyde dehydrogenase (isoamyl alcohol, NADP) (arm)
   3-methylbutanal + H+ + NADPH => pmet_r_0181  (cytoplasm)
   Genes: ADH7 [YCR105W] or ADH6 [YMR318C]

5. aldehyde dehydrogenase (isobutyl alcohol, NADP) (arm)
   H+ + isobutyraldehyde + NADPH => pmet_r_0184  (cytoplasm)
   Genes: ADH7 [YCR105W] or ADH6 [YMR318C]

6. arabinose reductase (No1)
   H+ + L-arabinose + NADPH + 1.04428e-06 prot_P38715 => L-arabinitol + NADP(+)  (cytoplasm)
   Genes: GRE3 [YHR104W]

7. D-sorbitol dehydrogenase (D-fructose producing) (arm)
   D-glucitol + NAD => pmet_r_0323  (cytoplasm)
   Genes: SOR2 [YDL246C] or SOR1 [YJR159W]

8. endopolygalacturonase (No1)
   H2O [extracellular] + pectin [extracellular] + 4.56871e-05 prot_P47180 [cytoplasm] => D-galacturonate [extracellular]
   Genes: PGU1 [YJR153W]

9. L-lactaldehyde:NADP+ 1-oxidoreductase (arm)
   H+ + methylglyoxal + NADPH => pmet_r_0688  (cytoplasm)
   Genes: GRE3 [YHR104W] or GRE2 [YOL151W]

10. L-sorbitol dehydrogenase (L-sorbose-producing) (No1)
   L-glucitol + NAD + 1.72533e-06 prot_P35497 => H+ + L-sorbose + NADH  (cytoplasm)
   Genes: SOR1 [YJR159W]

11. UTP-glucose-1-phosphate uridylyltransferase (arm)
   D-glucose 1-phosphate + H+ + UTP => pmet_r_1084  (cytoplasm)
   Genes: YHL012W or UGP1 [YKL035W]

12. xylose reductase (No1)
   D-xylose + H+ + NADPH + 0.000981547 prot_P38715 => NADP(+) + xylitol  (cytoplasm)
   Genes: GRE3 [YHR104W]

13. xylitol dehydrogenase (D-xyulose-forming) (No1)
   NAD + xylitol + 1.63399e-06 prot_Q07993 => D-xylulose + H+ + NADH  (cytoplasm)
   Genes: XYL2 [YLR070C]

14. xylulokinase (No1)
   ATP + D-xylulose + 0.000434028 prot_P42826 => ADP + D-xylulose 5-phosphate + H+  (cytoplasm)
   Genes: XKS1 [YGR194C]

15. ribulose 5-phosphate 3-epimerase (reversible) (No1)
   D-xylulose 5-phosphate + 2.44738e-06 prot_P46969 => D-ribulose 5-phosphate  (cytoplasm)
   Genes: RPE1 [YJL121C]

16. ribulose 5-phosphate 3-epimerase (No1)
   D-ribulose 5-phosphate + 2.44738e-06 prot_P46969 => D-xylulose 5-phosphate  (cytoplasm)
   Genes: RPE1 [YJL121C]

17. UTP-glucose-1-phosphate uridylyltransferase (reversible) (arm)
   diphosphate + UDP-D-glucose => pmet_r_1084_REV  (cytoplasm)
   Genes: YHL012W or UGP1 [YKL035W]

Genes: YPR1, GRE3, ADH7, ADH6, SOR2, SOR1, PGU1, GRE2, RPE1, YHL012W, UGP1, XYL2, XKS1